EMBL GEMs Campylobacter jejuni isolate W1: Folate biosynthesis
Organism: Campylobacter jejuni isolate W1
3 reactions and 2 genes.
The model file names no subsystems; reactions are grouped by the subsystem or pathway that their identifiers have in BiGG, VMH, KEGG or MetaCyc, so a group may be only a fragment of its pathway.

1. Dihydroneopterin aldolase
   Dihydroneopterin → Glycolaldehyde + 2 Amino 4 hydroxy 6 hydroxymethyl 7 8 dihydropteridine  (cytosol)

2. Dihydropteroate synthase
   4-Aminobenzoate + 2 Amino 4 hydroxy 6 hydroxymethyl 7 8 dihydropteridine → Dihydropteroate + H2O  (cytosol)
   Genes: WP_087724364.1

3. PABB, EC 2.6.1.85
   Chorismate + Ammonium → 4-amino-4-deoxychorismate + H2O  (cytosol)
   Genes: WP_087723655.1